One subsystem of Generated from BioCyc Pathway/Genome Database (bernardnguyen/RetSynth), a genome-scale metabolic model of an organism or community that the file does not name: 6 reactions and 13 genes.

reaction | equation | compartment | EC | gene rule | PMID
Benzylsuccinate fumarate-lyase | toluene + fumarate -> (R)-2-benzylsuccinate | CCO-CYTOSOL | 4.1.99.11 | (G-537 and G-538 and G-539) or (G-534 and G-535 and G-536) | -
rxn03868 | (R)-2-benzylsuccinate + succinyl-CoA <-> (R)-benzylsuccinyl-CoA + succinate | CCO-CYTOSOL | 2.8.3.15 | BBSE and BBSF | -
(R)-benzylsuccinyl-CoA dehydrogenase | (R)-benzylsuccinyl-CoA + an oxidized electron-transfer flavoprotein + H+ -> (E)-2-benzylidenesuccinyl-CoA + a reduced electron-transfer flavoprotein | CCO-CYTOSOL | 1.3.8.3 | BBSG | -
rxn03878 | (E)-2-benzylidenesuccinyl-CoA + H2O -> 2-carboxymethyl-3-hydroxyphenylpropanoyl-CoA | CCO-CYTOSOL | 4.2.1.17 | BBSH | -
(3S)-3-Hydroxyacyl-CoA:NAD+ oxidoreductase | 2-carboxymethyl-3-hydroxyphenylpropanoyl-CoA + NAD+ -> benzoylsuccinyl-CoA + NADH + H+ | CCO-CYTOSOL | 1.1.1.35 | BBSC and BBSD | -
rxn03867 | benzoylsuccinyl-CoA + CoA -> benzoyl-CoA + succinyl-CoA | CCO-CYTOSOL | - | BBSB | -

Genes: BBSG, BBSE, BBSF, BBSH, BBSB, G-537, G-538, G-539, G-534, G-535, G-536, BBSC, BBSD

Subsystem: PWY-81, BENZCOA-PWY, PWY-5184